KBase model GCF_001693385.1: Thiamine metabolism
Organism: Bradyrhizobium icense
6 reactions and 7 genes.
The model file names no subsystems; reactions are grouped by the subsystem or pathway that their identifiers have in BiGG, VMH, KEGG or MetaCyc, so a group may be only a fragment of its pathway.

1. ATP:4-amino-5-hydroxymethyl-2-methylpyrimidine 5-phosphotransferase, EC 2.7.1.49
   ATP + Toxopyrimidine ⇌ ADP + H+ + 4-Amino-5-phosphomethyl-2-methylpyrimidine  (cytosol)
   Genes: LMTR13_RS28170

2. ATP:4-amino-2-methyl-5-phosphomethylpyrimidine phosphotransferase, EC 2.7.4.7
   ATP + H+ + 4-Amino-5-phosphomethyl-2-methylpyrimidine ⇌ ADP + 4-Amino-2-methyl-5-diphosphomethylpyrimidine  (cytosol)
   Genes: LMTR13_RS28170

3. 2-methyl-4-amino-5-hydroxymethylpyrimidine-diphosphate:4-methyl-5-(2-phosphoethyl)-thiazole 2-methyl-4-aminopyridine-5-methenyltransferase, EC 2.5.1.3
   4-Methyl-5--2-phosphoethyl-thiazole + 4-Amino-2-methyl-5-diphosphomethylpyrimidine ⇌ PPi + Thiamine phosphate  (cytosol)
   Genes: LMTR13_RS31795 and LMTR13_RS03825

4. ATP:thiamin-phosphate phosphotransferase, EC 2.7.4.16
   ATP + H+ + Thiamine phosphate ⇌ ADP + TPP  (cytosol)
   Genes: LMTR13_RS18345

5. glycine oxidase, EC 1.4.3.19
   Glycine → 3 H+ + Iminoglycine  (cytosol)
   Genes: LMTR13_RS31780 and LMTR13_RS12100

6. 1-Deoxy-D-xylulose-5-phosphate pyruvate-lyase (carboxylating), EC 2.2.1.7
   Pyruvate + H+ + Glyceraldehyde3-phosphate → CO2 + 1-deoxy-D-xylulose5-phosphate  (cytosol)
   Genes: LMTR13_RS30360

Genes: LMTR13_RS31795, LMTR13_RS03825, LMTR13_RS28170, LMTR13_RS31780, LMTR13_RS12100, LMTR13_RS30360, LMTR13_RS18345